A KEGG organism pathway
Organism: Dickeya dianthicola (Prokaryotes > Bacteria > Enterobacteria > Dickeya) (part 2 of 9)
Projected from a reference pathway through KEGG orthologs, so not all of it need apply to this organism.

Reaction sequence 5:
Step 7: 5-Carboxyamino-1-(5-phospho-D-ribosyl)imidazole <=> 1-(5-Phospho-D-ribosyl)-5-amino-4-imidazolecarboxylate (R07405, EC 5.4.99.18). Catalysed by 5-(carboxyamino)imidazole ribonucleotide mutase: DDI_2874.
Step 8: 1-(5-Phospho-D-ribosyl)-5-amino-4-imidazolecarboxylate <=> 1-(5'-Phosphoribosyl)-5-amino-4-(N-succinocarboxamide)-imidazole. ATP + 1-(5-Phospho-D-ribosyl)-5-amino-4-imidazolecarboxylate + L-Aspartate <=> ADP + Orthophosphate + 1-(5'-Phosphoribosyl)-5-amino-4-(N-succinocarboxamide)-imidazole (R04591, EC 6.3.2.6). Catalysed by phosphoribosylaminoimidazole-succinocarboxamide synthase: DDI_0985.
Step 9: 1-(5'-Phosphoribosyl)-5-amino-4-(N-succinocarboxamide)-imidazole <=> 1-(5'-Phosphoribosyl)-5-amino-4-imidazolecarboxamide. 1-(5'-Phosphoribosyl)-5-amino-4-(N-succinocarboxamide)-imidazole <=> Fumarate + 1-(5'-Phosphoribosyl)-5-amino-4-imidazolecarboxamide (R04559, EC 4.3.2.2). Catalysed by adenylosuccinate lyase: DDI_2137, DDI_3989.
Step 10: 1-(5'-Phosphoribosyl)-5-amino-4-imidazolecarboxamide <=> 1-(5'-Phosphoribosyl)-5-formamido-4-imidazolecarboxamide. 10-Formyltetrahydrofolate + 1-(5'-Phosphoribosyl)-5-amino-4-imidazolecarboxamide <=> Tetrahydrofolate + 1-(5'-Phosphoribosyl)-5-formamido-4-imidazolecarboxamide (R04560, EC 2.1.2.3). Catalysed by phosphoribosylaminoimidazolecarboxamide formyltransferase / IMP cyclohydrolase: DDI_4567.
Step 11: 1-(5'-Phosphoribosyl)-5-formamido-4-imidazolecarboxamide <=> IMP. IMP + H2O <=> 1-(5'-Phosphoribosyl)-5-formamido-4-imidazolecarboxamide (R01127, EC 3.5.4.10). Catalysed by phosphoribosylaminoimidazolecarboxamide formyltransferase / IMP cyclohydrolase: DDI_4567.

Reaction sequence 6:
Step 1: beta-D-Glucose 6-phosphate <=> D-Glucono-1,5-lactone 6-phosphate. beta-D-Glucose 6-phosphate + NADP+ <=> D-Glucono-1,5-lactone 6-phosphate + NADPH + H+ (R02736, EC 1.1.1.363, 1.1.1.49). Catalysed by glucose-6-phosphate 1-dehydrogenase: DDI_1835. Alternatively: beta-D-Glucose 6-phosphate + NAD+ <=> D-Glucono-1,5-lactone 6-phosphate + NADH + H+ (R10907, EC 1.1.1.363). Catalysed by glucose-6-phosphate 1-dehydrogenase: DDI_1835.
Step 2: D-Glucono-1,5-lactone 6-phosphate <=> 6-Phospho-D-gluconate. D-Glucono-1,5-lactone 6-phosphate + H2O <=> 6-Phospho-D-gluconate (R02035, EC 3.1.1.31). Catalysed by 6-phosphogluconolactonase: DDI_1096.
Step 3: 6-Phospho-D-gluconate <=> D-Ribulose 5-phosphate. 6-Phospho-D-gluconate + NADP+ <=> D-Ribulose 5-phosphate + CO2 + NADPH + H+ (R01528, EC 1.1.1.44). Catalysed by 6-phosphogluconate dehydrogenase: DDI_1130. Alternatively: 6-Phospho-D-gluconate + NAD+ <=> D-Ribulose 5-phosphate + CO2 + NADH + H+ (R10221, EC 1.1.1.343). Catalysed by 6-phosphogluconate dehydrogenase: DDI_1130.
Step 4: D-Ribulose 5-phosphate <=> D-Xylulose 5-phosphate (R01529, EC 5.1.3.1). Catalysed by ribulose-phosphate 3-epimerase: DDI_3906.
Step 5: From the product of step 3: D-Ribulose 5-phosphate <=> D-Ribose 5-phosphate. D-Ribose 5-phosphate <=> D-Ribulose 5-phosphate (R01056, EC 5.3.1.6). Catalysed by ribose 5-phosphate isomerase A: DDI_3647.
Step 6: D-Ribose 5-phosphate + D-Xylulose 5-phosphate <=> Sedoheptulose 7-phosphate + D-Glyceraldehyde 3-phosphate. Sedoheptulose 7-phosphate + D-Glyceraldehyde 3-phosphate <=> D-Ribose 5-phosphate + D-Xylulose 5-phosphate (R01641, EC 2.2.1.1). Catalysed by transketolase: DDI_0207, DDI_3657.
Step 7: Sedoheptulose 7-phosphate + D-Glyceraldehyde 3-phosphate <=> D-Erythrose 4-phosphate + D-Fructose 6-phosphate (R08575, EC 2.2.1.2). Catalysed by transaldolase: DDI_3626.
Step 8: D-Erythrose 4-phosphate + D-Xylulose 5-phosphate <=> D-Fructose 6-phosphate + D-Glyceraldehyde 3-phosphate. D-Fructose 6-phosphate + D-Glyceraldehyde 3-phosphate <=> D-Erythrose 4-phosphate + D-Xylulose 5-phosphate (R01067, EC 2.2.1.1). Catalysed by transketolase: DDI_0207, DDI_3657.
Step 9: D-Fructose 6-phosphate <=> alpha-D-Glucose 6-phosphate. alpha-D-Glucose 6-phosphate <=> D-Fructose 6-phosphate (R13199, EC 5.3.1.9). Catalysed by glucose-6-phosphate isomerase: DDI_3794.
Step 10: alpha-D-Glucose 6-phosphate <=> beta-D-Glucose 6-phosphate (R02739, EC 5.1.3.15, 5.3.1.9). Catalysed by glucose-6-phosphate 1-epimerase: DDI_1868; glucose-6-phosphate isomerase: DDI_3794.

Reaction sequence 7:
Step 1: Pyruvate <=> (S)-2-Acetolactate. (S)-2-Acetolactate + CO2 <=> 2 Pyruvate (R00226, EC 2.2.1.6). Catalysed by acetolactate synthase I/II/III large subunit: DDI_3582; acetolactate synthase I/III small subunit: DDI_3566; acetolactate synthase II small subunit: DDI_4026.
Step 2: (S)-2-Acetolactate <=> 3-Hydroxy-3-methyl-2-oxobutanoic acid (R05071, EC 1.1.1.86). Catalysed by ketol-acid reductoisomerase: DDI_4018.
Step 3: 3-Hydroxy-3-methyl-2-oxobutanoic acid => (R)-2,3-Dihydroxy-3-methylbutanoate. (R)-2,3-Dihydroxy-3-methylbutanoate + NADP+ <=> 3-Hydroxy-3-methyl-2-oxobutanoic acid + NADPH + H+ (R04440, EC 1.1.1.86). Catalysed by ketol-acid reductoisomerase: DDI_4018.
* Alternative to steps 2-3: (S)-2-Acetolactate => (R)-2,3-Dihydroxy-3-methylbutanoate. (R)-2,3-Dihydroxy-3-methylbutanoate + NADP+ <=> (S)-2-Acetolactate + NADPH + H+ (R04439, EC 1.1.1.86). Catalysed by ketol-acid reductoisomerase: DDI_4018.
Step 4: (R)-2,3-Dihydroxy-3-methylbutanoate <=> 3-Methyl-2-oxobutanoic acid. (R)-2,3-Dihydroxy-3-methylbutanoate <=> 3-Methyl-2-oxobutanoic acid + H2O (R04441, EC 4.2.1.9). Catalysed by dihydroxy-acid dehydratase: DDI_4024.
Step 5: 3-Methyl-2-oxobutanoic acid <=> L-Valine. L-Valine + 2-Oxoglutarate <=> 3-Methyl-2-oxobutanoic acid + L-Glutamate (R01214, EC 2.6.1.42). Catalysed by branched-chain amino acid aminotransferase: DDI_4025.
Step 6: New starting compound: 2-Oxobutanoate <=> (S)-2-Aceto-2-hydroxybutanoate. Pyruvate + 2-Oxobutanoate <=> (S)-2-Aceto-2-hydroxybutanoate + CO2 (R08648, EC 2.2.1.6). Catalysed by acetolactate synthase I/II/III large subunit: DDI_3582; acetolactate synthase I/III small subunit: DDI_3566; acetolactate synthase II small subunit: DDI_4026.
Step 7: (S)-2-Aceto-2-hydroxybutanoate <=> (R)-3-Hydroxy-3-methyl-2-oxopentanoate (R05069, EC 1.1.1.86). Catalysed by ketol-acid reductoisomerase: DDI_4018.
Step 8: (R)-3-Hydroxy-3-methyl-2-oxopentanoate => (R)-2,3-Dihydroxy-3-methylpentanoate. (R)-2,3-Dihydroxy-3-methylpentanoate + NADP+ <=> (R)-3-Hydroxy-3-methyl-2-oxopentanoate + NADPH + H+ (R05068, EC 1.1.1.86). Catalysed by ketol-acid reductoisomerase: DDI_4018.
Step 9: (R)-2,3-Dihydroxy-3-methylpentanoate <=> (S)-3-Methyl-2-oxopentanoic acid. (R)-2,3-Dihydroxy-3-methylpentanoate <=> (S)-3-Methyl-2-oxopentanoic acid + H2O (R05070, EC 4.2.1.9). Catalysed by dihydroxy-acid dehydratase: DDI_4024.
Step 10: (S)-3-Methyl-2-oxopentanoic acid <=> L-Isoleucine. L-Isoleucine + 2-Oxoglutarate <=> (S)-3-Methyl-2-oxopentanoic acid + L-Glutamate (R02199, EC 2.6.1.42). Catalysed by branched-chain amino acid aminotransferase: DDI_4025.

Reaction sequence 8 (genes listed for only part of it):
Step 1: L-Methionine <=> S-Adenosyl-L-methionine. Orthophosphate + Diphosphate + S-Adenosyl-L-methionine <=> ATP + L-Methionine + H2O (R00177, EC 2.5.1.6). Catalysed by S-adenosylmethionine synthetase: DDI_3664.
Step 2: S-Adenosyl-L-methionine <=> S-Adenosylmethioninamine. S-Adenosyl-L-methionine + H+ <=> S-Adenosylmethioninamine + CO2 (R00178, EC 4.1.1.50). Catalysed by S-adenosylmethionine decarboxylase: DDI_3108.
Step 3: S-Adenosylmethioninamine <=> 5'-Methylthioadenosine. S-Adenosylmethioninamine + Putrescine <=> 5'-Methylthioadenosine + Spermidine (R01920, EC 2.5.1.16). Catalysed by spermidine synthase: DDI_3107.
Step 4: 5'-Methylthioadenosine <=> 5-Methylthio-D-ribose. 5'-Methylthioadenosine + H2O <=> Adenine + 5-Methylthio-D-ribose (R01401, EC 3.2.2.9). Catalysed by adenosylhomocysteine nucleosidase: DDI_3081.
Step 5: 5-Methylthio-D-ribose <=> S-Methyl-5-thio-D-ribose 1-phosphate. ATP + 5-Methylthio-D-ribose <=> ADP + S-Methyl-5-thio-D-ribose 1-phosphate (R04143, EC 2.7.1.100). Catalysed by 5-methylthioribose kinase: DDI_3213.
* Alternative to steps 4-5: 5'-Methylthioadenosine <=> S-Methyl-5-thio-D-ribose 1-phosphate. 5'-Methylthioadenosine + Orthophosphate <=> Adenine + S-Methyl-5-thio-D-ribose 1-phosphate (R01402, EC 2.4.2.28). Catalysed by purine-nucleoside/S-methyl-5'-thioadenosine phosphorylase / adenosine deaminase: DDI_3123.
Step 6: S-Methyl-5-thio-D-ribose 1-phosphate <=> S-Methyl-5-thio-D-ribulose 1-phosphate (R04420, EC 5.3.1.23). Catalysed by methylthioribose-1-phosphate isomerase: DDI_3214.
Step 7: S-Methyl-5-thio-D-ribulose 1-phosphate <=> 2,3-Diketo-5-methylthiopentyl-1-phosphate. S-Methyl-5-thio-D-ribulose 1-phosphate <=> 2,3-Diketo-5-methylthiopentyl-1-phosphate + H2O (R07392, EC 4.2.1.109). Catalysed by methylthioribulose-1-phosphate dehydratase: DDI_3217.
Step 8: 2,3-Diketo-5-methylthiopentyl-1-phosphate <=> 2-Hydroxy-3-keto-5-methylthiopentenyl-1-phosphate. Reaction R07393. No gene is listed for this step.
Step 9: 2-Hydroxy-3-keto-5-methylthiopentenyl-1-phosphate <=> 1,2-Dihydroxy-5-(methylthio)pent-1-en-3-one. Reaction R07394. No gene is listed for this step.
* Alternative to steps 8-9: 2,3-Diketo-5-methylthiopentyl-1-phosphate <=> 1,2-Dihydroxy-5-(methylthio)pent-1-en-3-one. 2,3-Diketo-5-methylthiopentyl-1-phosphate + H2O <=> 1,2-Dihydroxy-5-(methylthio)pent-1-en-3-one + Orthophosphate (R07395, EC 3.1.3.77). Catalysed by enolase-phosphatase E1: DDI_3216.
Step 10: 1,2-Dihydroxy-5-(methylthio)pent-1-en-3-one <=> 4-Methylthio-2-oxobutanoic acid. 1,2-Dihydroxy-5-(methylthio)pent-1-en-3-one + Oxygen <=> 4-Methylthio-2-oxobutanoic acid + Formate (R07364, EC 1.13.11.54). Catalysed by 1,2-dihydroxy-3-keto-5-methylthiopentene dioxygenase: DDI_3215.
Step 11: 4-Methylthio-2-oxobutanoic acid <=> L-Methionine. 4-Methylthio-2-oxobutanoic acid + L-Glutamate <=> L-Methionine + 2-Oxoglutarate (R07396, EC 2.6.1.57). Catalysed by aromatic-amino-acid transaminase: DDI_3456.

Reaction sequence 9:
Step 1: L-Glutamate <=> L-Glutamyl-tRNA(Glu). tRNA(Glu) + L-Glutamate + ATP <=> L-Glutamyl-tRNA(Glu) + Diphosphate + AMP (R05578, EC 6.1.1.17). Catalysed by glutamyl-tRNA synthetase: DDI_3058.
Step 2: L-Glutamyl-tRNA(Glu) <=> (S)-4-Amino-5-oxopentanoate. L-Glutamyl-tRNA(Glu) + NADPH + H+ <=> (S)-4-Amino-5-oxopentanoate + tRNA(Glu) + NADP+ (R04109, EC 1.2.1.70). Catalysed by glutamyl-tRNA reductase: DDI_2030.
Step 3: (S)-4-Amino-5-oxopentanoate <=> 5-Aminolevulinate. 5-Aminolevulinate <=> (S)-4-Amino-5-oxopentanoate (R02272, EC 5.4.3.8). Catalysed by glutamate-1-semialdehyde 2,1-aminomutase: DDI_3084.
Step 4: 5-Aminolevulinate <=> Porphobilinogen. 2 5-Aminolevulinate <=> Porphobilinogen + 2 H2O (R00036, EC 4.2.1.24). Catalysed by porphobilinogen synthase: DDI_4516.
Step 5: Porphobilinogen <=> Hydroxymethylbilane. 4 Porphobilinogen + H2O <=> Hydroxymethylbilane + 4 Ammonia (R00084, EC 2.5.1.61). Catalysed by hydroxymethylbilane synthase: DDI_3979.
Step 6: Hydroxymethylbilane <=> Uroporphyrinogen III. Hydroxymethylbilane <=> Uroporphyrinogen III + H2O (R03165, EC 4.2.1.75). Catalysed by uroporphyrinogen-III synthase: DDI_3980.
Step 7: Uroporphyrinogen III <=> Coproporphyrinogen III. Uroporphyrinogen III <=> Coproporphyrinogen III + 4 CO2 (R03197, EC 4.1.1.37). Catalysed by uroporphyrinogen decarboxylase: DDI_4561.
Step 8: Coproporphyrinogen III <=> Protoporphyrinogen IX. Coproporphyrinogen III + Oxygen <=> Protoporphyrinogen IX + 2 CO2 + 2 H2O (R03220, EC 1.3.3.3). Catalysed by coproporphyrinogen III oxidase: DDI_0621. Alternatively: Coproporphyrinogen III + 2 S-Adenosyl-L-methionine <=> Protoporphyrinogen IX + 2 CO2 + 2 L-Methionine + 2 5'-Deoxyadenosine (R06895, EC 1.3.98.3). Catalysed by oxygen-independent coproporphyrinogen III oxidase: DDI_4207.
Step 9: Protoporphyrinogen IX <=> Protoporphyrin. Protoporphyrinogen IX + 3 Quinone <=> Protoporphyrin + 3 Hydroquinone (R09489, EC 1.3.5.3). Catalysed by menaquinone-dependent protoporphyrinogen oxidase: DDI_4529.
Step 10: Protoporphyrin <=> Heme. Protoporphyrin + Fe2+ <=> Heme + 2 H+ (R00310, EC 4.98.1.1). Catalysed by protoporphyrin/coproporphyrin ferrochelatase: DDI_0926.

Reaction sequence 10:
Step 1: 5-Phospho-alpha-D-ribose 1-diphosphate <=> 1-(5-Phospho-D-ribosyl)-ATP. 1-(5-Phospho-D-ribosyl)-ATP + Diphosphate <=> ATP + 5-Phospho-alpha-D-ribose 1-diphosphate (R01071, EC 2.4.2.17). Catalysed by ATP phosphoribosyltransferase: DDI_1732.
Step 2: 1-(5-Phospho-D-ribosyl)-ATP <=> Phosphoribosyl-AMP. 1-(5-Phospho-D-ribosyl)-ATP + H2O <=> Phosphoribosyl-AMP + Diphosphate (R04035, EC 3.6.1.31). Catalysed by phosphoribosyl-AMP cyclohydrolase / phosphoribosyl-ATP pyrophosphohydrolase: DDI_1725.
Step 3: Phosphoribosyl-AMP <=> 5-(5-Phospho-D-ribosylaminoformimino)-1-(5-phosphoribosyl)-imidazole-4-carboxamide. Phosphoribosyl-AMP + H2O <=> 5-(5-Phospho-D-ribosylaminoformimino)-1-(5-phosphoribosyl)-imidazole-4-carboxamide (R04037, EC 3.5.4.19). Catalysed by phosphoribosyl-AMP cyclohydrolase / phosphoribosyl-ATP pyrophosphohydrolase: DDI_1725.
Step 4: 5-(5-Phospho-D-ribosylaminoformimino)-1-(5-phosphoribosyl)-imidazole-4-carboxamide <=> N-(5'-Phospho-D-1'-ribulosylformimino)-5-amino-1-(5''-phospho-D-ribosyl)-4-imidazolecarboxamide (R04640, EC 5.3.1.16). Catalysed by phosphoribosylformimino-5-aminoimidazole carboxamide ribotide isomerase: DDI_1727.
Step 5: N-(5'-Phospho-D-1'-ribulosylformimino)-5-amino-1-(5''-phospho-D-ribosyl)-4-imidazolecarboxamide <=> D-erythro-1-(Imidazol-4-yl)glycerol 3-phosphate. N-(5'-Phospho-D-1'-ribulosylformimino)-5-amino-1-(5''-phospho-D-ribosyl)-4-imidazolecarboxamide + L-Glutamine <=> D-erythro-1-(Imidazol-4-yl)glycerol 3-phosphate + 1-(5'-Phosphoribosyl)-5-amino-4-imidazolecarboxamide + L-Glutamate (R04558, EC 4.3.2.10). Catalysed by imidazole glycerol-phosphate synthase subunit HisF: DDI_1726; imidazole glycerol-phosphate synthase subunit HisH: DDI_1728.
Step 6: D-erythro-1-(Imidazol-4-yl)glycerol 3-phosphate <=> 3-(Imidazol-4-yl)-2-oxopropyl phosphate. D-erythro-1-(Imidazol-4-yl)glycerol 3-phosphate <=> 3-(Imidazol-4-yl)-2-oxopropyl phosphate + H2O (R03457, EC 4.2.1.19). Catalysed by imidazoleglycerol-phosphate dehydratase / histidinol-phosphatase: DDI_1729.
Step 7: 3-(Imidazol-4-yl)-2-oxopropyl phosphate <=> L-Histidinol phosphate. L-Histidinol phosphate + 2-Oxoglutarate <=> 3-(Imidazol-4-yl)-2-oxopropyl phosphate + L-Glutamate (R03243, EC 2.6.1.9). Catalysed by histidinol-phosphate aminotransferase: DDI_1730.
Step 8: L-Histidinol phosphate <=> L-Histidinol. L-Histidinol phosphate + H2O <=> L-Histidinol + Orthophosphate (R03013, EC 3.1.3.15). Catalysed by imidazoleglycerol-phosphate dehydratase / histidinol-phosphatase: DDI_1729; histidinol-phosphatase: DDI_2216.
Step 9: L-Histidinol <=> L-Histidinal. L-Histidinol + NAD+ <=> L-Histidinal + NADH + H+ (R03012, EC 1.1.1.23). Catalysed by histidinol dehydrogenase: DDI_1731.
Step 10: L-Histidinal <=> L-Histidine. L-Histidinal + H2O + NAD+ <=> L-Histidine + NADH + H+ (R01163, EC 1.1.1.23). Catalysed by histidinol dehydrogenase: DDI_1731.

Reaction sequence 11:
Step 1: UDP-N-acetyl-alpha-D-glucosamine <=> UDP-3-O-(3-hydroxytetradecanoyl)-N-acetylglucosamine. (3R)-3-Hydroxytetradecanoyl-[acyl-carrier protein] + UDP-N-acetyl-alpha-D-glucosamine <=> Acyl-carrier protein + UDP-3-O-(3-hydroxytetradecanoyl)-N-acetylglucosamine (R04567, EC 2.3.1.129). Catalysed by UDP-N-acetylglucosamine acyltransferase: DDI_0789.
Step 2: UDP-3-O-(3-hydroxytetradecanoyl)-N-acetylglucosamine <=> UDP-3-O-(3-hydroxytetradecanoyl)-D-glucosamine. UDP-3-O-(3-hydroxytetradecanoyl)-N-acetylglucosamine + H2O <=> UDP-3-O-(3-hydroxytetradecanoyl)-D-glucosamine + Acetate (R04587, EC 3.5.1.108). Catalysed by UDP-3-O-[3-hydroxymyristoyl] N-acetylglucosamine deacetylase: DDI_3546.
Step 3: UDP-3-O-(3-hydroxytetradecanoyl)-D-glucosamine <=> UDP-2,3-bis(3-hydroxytetradecanoyl)glucosamine. UDP-3-O-(3-hydroxytetradecanoyl)-D-glucosamine + (3R)-3-Hydroxytetradecanoyl-[acyl-carrier protein] <=> UDP-2,3-bis(3-hydroxytetradecanoyl)glucosamine + Acyl-carrier protein (R04550, EC 2.3.1.191). Catalysed by UDP-3-O-[3-hydroxymyristoyl] glucosamine N-acyltransferase: DDI_0786.
Step 4: UDP-2,3-bis(3-hydroxytetradecanoyl)glucosamine <=> Lipid X. UDP-2,3-bis(3-hydroxytetradecanoyl)glucosamine + H2O <=> UMP + Lipid X (R04549, EC 3.6.1.54). Catalysed by UDP-2,3-diacylglucosamine hydrolase: DDI_2873.
Step 5: UDP-2,3-bis(3-hydroxytetradecanoyl)glucosamine + Lipid X <=> Lipid A disaccharide. UDP-2,3-bis(3-hydroxytetradecanoyl)glucosamine + Lipid X <=> UDP + Lipid A disaccharide (R04606, EC 2.4.1.182). Catalysed by lipid-A-disaccharide synthase: DDI_0790.
Step 6: Lipid A disaccharide <=> 2,3,2'3'-Tetrakis(3-hydroxytetradecanoyl)-D-glucosaminyl-1,6-beta-D-glucosamine 1,4'-bisphosphate. ATP + Lipid A disaccharide <=> ADP + 2,3,2'3'-Tetrakis(3-hydroxytetradecanoyl)-D-glucosaminyl-1,6-beta-D-glucosamine 1,4'-bisphosphate (R04657, EC 2.7.1.130). Catalysed by tetraacyldisaccharide 4'-kinase: DDI_1754.
Step 7: 2,3,2'3'-Tetrakis(3-hydroxytetradecanoyl)-D-glucosaminyl-1,6-beta-D-glucosamine 1,4'-bisphosphate <=> 3-Deoxy-D-manno-octulosonyl-lipid IV(A). 2,3,2'3'-Tetrakis(3-hydroxytetradecanoyl)-D-glucosaminyl-1,6-beta-D-glucosamine 1,4'-bisphosphate + CMP-3-deoxy-D-manno-octulosonate <=> 3-Deoxy-D-manno-octulosonyl-lipid IV(A) + CMP (R04658, EC 2.4.99.12). Catalysed by 3-deoxy-D-manno-octulosonic-acid transferase: DDI_4480.
Step 8: 3-Deoxy-D-manno-octulosonyl-lipid IV(A) <=> KDO2-lipid IVA. 3-Deoxy-D-manno-octulosonyl-lipid IV(A) + CMP-3-deoxy-D-manno-octulosonate <=> KDO2-lipid IVA + CMP (R05074, EC 2.4.99.13). Catalysed by 3-deoxy-D-manno-octulosonic-acid transferase: DDI_4480.
Step 9: KDO2-lipid IVA <=> Lauroyl-KDO2-lipid IV(A). Dodecanoyl-[acyl-carrier protein] + KDO2-lipid IVA <=> Lauroyl-KDO2-lipid IV(A) + Acyl-carrier protein (R05146, EC 2.3.1.241). Catalysed by Kdo2-lipid IVA lauroyltransferase/acyltransferase: DDI_2520.
Step 10: Lauroyl-KDO2-lipid IV(A) <=> KDO2-lipid A. Tetradecanoyl-[acp] + Lauroyl-KDO2-lipid IV(A) <=> KDO2-lipid A + Acyl-carrier protein (R05075, EC 2.3.1.243). Catalysed by lauroyl-Kdo2-lipid IVA myristoyltransferase: DDI_1830.

Reaction sequence 12:
Step 1: L-Aspartate <=> 4-Phospho-L-aspartate. ATP + L-Aspartate <=> ADP + 4-Phospho-L-aspartate (R00480, EC 2.7.2.4). Catalysed by aspartate kinase: DDI_3795; bifunctional aspartokinase / homoserine dehydrogenase 1: DDI_3631; bifunctional aspartokinase / homoserine dehydrogenase 2: DDI_4044.
Step 2: 4-Phospho-L-aspartate <=> L-Aspartate 4-semialdehyde. L-Aspartate 4-semialdehyde + Orthophosphate + NADP+ <=> 4-Phospho-L-aspartate + NADPH + H+ (R02291, EC 1.2.1.11). Catalysed by aspartate-semialdehyde dehydrogenase: DDI_3949.
Step 3: L-Aspartate 4-semialdehyde <=> (2S,4S)-4-Hydroxy-2,3,4,5-tetrahydrodipicolinate. L-Aspartate 4-semialdehyde + Pyruvate <=> (2S,4S)-4-Hydroxy-2,3,4,5-tetrahydrodipicolinate + H2O (R10147, EC 4.3.3.7). Catalysed by 4-hydroxy-tetrahydrodipicolinate synthase: DDI_3512.
Step 4: (2S,4S)-4-Hydroxy-2,3,4,5-tetrahydrodipicolinate <=> 2,3,4,5-Tetrahydrodipicolinate. 2,3,4,5-Tetrahydrodipicolinate + NAD+ + H2O <=> (2S,4S)-4-Hydroxy-2,3,4,5-tetrahydrodipicolinate + NADH + H+ (R04198, EC 1.17.1.8). Catalysed by 4-hydroxy-tetrahydrodipicolinate reductase: DDI_3607. Alternatively: 2,3,4,5-Tetrahydrodipicolinate + NADP+ + H2O <=> (2S,4S)-4-Hydroxy-2,3,4,5-tetrahydrodipicolinate + NADPH + H+ (R04199, EC 1.17.1.8). Catalysed by 4-hydroxy-tetrahydrodipicolinate reductase: DDI_3607.
Step 5: 2,3,4,5-Tetrahydrodipicolinate <=> N-Succinyl-2-L-amino-6-oxoheptanedioate. Succinyl-CoA + 2,3,4,5-Tetrahydrodipicolinate + H2O <=> CoA + N-Succinyl-2-L-amino-6-oxoheptanedioate (R04365, EC 2.3.1.117). Catalysed by 2,3,4,5-tetrahydropyridine-2,6-dicarboxylate N-succinyltransferase: DDI_0771.
Step 6: N-Succinyl-2-L-amino-6-oxoheptanedioate <=> N-Succinyl-LL-2,6-diaminoheptanedioate. N-Succinyl-LL-2,6-diaminoheptanedioate + 2-Oxoglutarate <=> N-Succinyl-2-L-amino-6-oxoheptanedioate + L-Glutamate (R04475, EC 2.6.1.17). Catalysed by acetylornithine/N-succinyldiaminopimelate aminotransferase: DDI_3883.
Step 7: N-Succinyl-LL-2,6-diaminoheptanedioate <=> LL-2,6-Diaminoheptanedioate. N-Succinyl-LL-2,6-diaminoheptanedioate + H2O <=> Succinate + LL-2,6-Diaminoheptanedioate (R02734, EC 3.5.1.18). Catalysed by succinyl-diaminopimelate desuccinylase: DDI_0991.
Step 8: LL-2,6-Diaminoheptanedioate <=> meso-2,6-Diaminoheptanedioate (R02735, EC 5.1.1.7). Catalysed by diaminopimelate epimerase: DDI_3975.
Step 9: meso-2,6-Diaminoheptanedioate <=> L-Lysine. meso-2,6-Diaminoheptanedioate <=> L-Lysine + CO2 (R00451, EC 4.1.1.20). Catalysed by diaminopimelate decarboxylase: DDI_1275, DDI_3375, DDI_4418.

Reaction sequence 13 (genes listed for only part of it):
Step 1: L-Aspartate <=> 4-Phospho-L-aspartate. Reaction R00480 (DDI_3795, DDI_3631, DDI_4044), as in step 1 of reaction sequence 12.
Step 2: 4-Phospho-L-aspartate <=> L-Aspartate 4-semialdehyde. Reaction R02291 (DDI_3949), as in step 2 of reaction sequence 12.
Step 3: L-Aspartate 4-semialdehyde <=> L-Homoserine. L-Homoserine + NAD+ <=> L-Aspartate 4-semialdehyde + NADH + H+ (R01773, EC 1.1.1.3). Catalysed by bifunctional aspartokinase / homoserine dehydrogenase 1: DDI_3631; bifunctional aspartokinase / homoserine dehydrogenase 2: DDI_4044. Alternatively: L-Homoserine + NADP+ <=> L-Aspartate 4-semialdehyde + NADPH + H+ (R01775, EC 1.1.1.3). Catalysed by bifunctional aspartokinase / homoserine dehydrogenase 1: DDI_3631; bifunctional aspartokinase / homoserine dehydrogenase 2: DDI_4044.
Step 4: L-Homoserine <=> O-Succinyl-L-homoserine. Succinyl-CoA + L-Homoserine <=> CoA + O-Succinyl-L-homoserine (R01777, EC 2.3.1.46). Catalysed by homoserine O-acetyltransferase/O-succinyltransferase: DDI_0160; homoserine O-succinyltransferase/O-acetyltransferase: DDI_3807.
Step 5: O-Succinyl-L-homoserine <=> L-Cystathionine. O-Succinyl-L-homoserine + L-Cysteine <=> L-Cystathionine + Succinate (R03260, EC 2.5.1.48). Catalysed by cystathionine gamma-synthase: DDI_4045.
Step 6: From the product of step 3: L-Homoserine <=> O-Phospho-L-homoserine. ATP + L-Homoserine <=> ADP + O-Phospho-L-homoserine (R01771, EC 2.7.1.39). Catalysed by homoserine kinase: DDI_3630.
Step 7: O-Phospho-L-homoserine <=> L-Cystathionine. Reaction R13363. No gene is listed for this step.
Step 8: L-Cystathionine <=> L-Homocysteine. L-Cystathionine + H2O <=> L-Homocysteine + Ammonia + Pyruvate (R01286, EC 4.4.1.13). Catalysed by cysteine-S-conjugate beta-lyase: DDI_0108.
Step 9: L-Homocysteine <=> L-Methionine. 5-Methyltetrahydrofolate + L-Homocysteine <=> Tetrahydrofolate + L-Methionine (R00946, EC 2.1.1.13). Catalysed by 5-methyltetrahydrofolate--homocysteine methyltransferase: DDI_3801. Alternatively: 5-Methyltetrahydropteroyltri-L-glutamate + L-Homocysteine <=> Tetrahydropteroyltri-L-glutamate + L-Methionine (R04405, EC 2.1.1.14). Catalysed by 5-methyltetrahydropteroyltriglutamate--homocysteine methyltransferase: DDI_0839.

Reaction sequence 14:
Step 1: Malonyl-[acyl-carrier protein] <=> Malonyl-[acp] methyl ester. S-Adenosyl-L-methionine + Malonyl-[acyl-carrier protein] <=> S-Adenosyl-L-homocysteine + Malonyl-[acp] methyl ester (R09543, EC 2.1.1.197). Catalysed by malonyl-CoA O-methyltransferase: DDI_1493.
Step 2: Malonyl-[acp] methyl ester <=> 3-Ketoglutaryl-[acp] methyl ester. Malonyl-[acp] methyl ester + Malonyl-[acyl-carrier protein] <=> 3-Ketoglutaryl-[acp] methyl ester + CO2 + Acyl-carrier protein (R10115, EC 2.3.1.179, 2.3.1.41). Catalysed by 3-oxoacyl-[acyl-carrier-protein] synthase I: DDI_2752, DDI_4264; 3-oxoacyl-[acyl-carrier-protein] synthase II: DDI_1364, DDI_2499, DDI_4267.
Step 3: 3-Ketoglutaryl-[acp] methyl ester <=> 3-Hydroxyglutaryl-[acp] methyl ester. 3-Ketoglutaryl-[acp] methyl ester + NADPH + H+ <=> 3-Hydroxyglutaryl-[acp] methyl ester + NADP+ (R10116, EC 1.1.1.100). Catalysed by 3-oxoacyl-[acyl-carrier protein] reductase: DDI_2209, DDI_2501, DDI_4266.
Step 4: 3-Hydroxyglutaryl-[acp] methyl ester <=> Enoylglutaryl-[acp] methyl ester. 3-Hydroxyglutaryl-[acp] methyl ester <=> Enoylglutaryl-[acp] methyl ester + H2O (R10117, EC 4.2.1.59). Catalysed by 3-hydroxyacyl-[acyl-carrier-protein] dehydratase: DDI_0788.
Step 5: Enoylglutaryl-[acp] methyl ester <=> Glutaryl-[acp] methyl ester. Enoylglutaryl-[acp] methyl ester + NADPH + H+ <=> Glutaryl-[acp] methyl ester + NADP+ (R10118, EC 1.3.1.10). Catalysed by enoyl-[acyl-carrier protein] reductase I: DDI_2361.
Step 6: Glutaryl-[acp] methyl ester <=> 3-Ketopimeloyl-[acp] methyl ester. Glutaryl-[acp] methyl ester + Malonyl-[acyl-carrier protein] <=> 3-Ketopimeloyl-[acp] methyl ester + CO2 + Acyl-carrier protein (R10119, EC 2.3.1.179, 2.3.1.41). Catalysed by 3-oxoacyl-[acyl-carrier-protein] synthase I: DDI_2752, DDI_4264; 3-oxoacyl-[acyl-carrier-protein] synthase II: DDI_1364, DDI_2499, DDI_4267.
Step 7: 3-Ketopimeloyl-[acp] methyl ester <=> 3-Hydroxypimeloyl-[acp] methyl ester. 3-Ketopimeloyl-[acp] methyl ester + NADPH + H+ <=> 3-Hydroxypimeloyl-[acp] methyl ester + NADP+ (R10120, EC 1.1.1.100). Catalysed by 3-oxoacyl-[acyl-carrier protein] reductase: DDI_2209, DDI_2501, DDI_4266.
Step 8: 3-Hydroxypimeloyl-[acp] methyl ester <=> Enoylpimeloyl-[acp] methyl ester. 3-Hydroxypimeloyl-[acp] methyl ester <=> Enoylpimeloyl-[acp] methyl ester + H2O (R10121, EC 4.2.1.59). Catalysed by 3-hydroxyacyl-[acyl-carrier-protein] dehydratase: DDI_0788.
Step 9: Enoylpimeloyl-[acp] methyl ester <=> Pimeloyl-[acyl-carrier protein] methyl ester. Enoylpimeloyl-[acp] methyl ester + NADPH + H+ <=> Pimeloyl-[acyl-carrier protein] methyl ester + NADP+ (R10122, EC 1.3.1.10). Catalysed by enoyl-[acyl-carrier protein] reductase I: DDI_2361.
Step 10: Pimeloyl-[acyl-carrier protein] methyl ester <=> Pimeloyl-[acyl-carrier protein]. Pimeloyl-[acyl-carrier protein] methyl ester + H2O <=> Pimeloyl-[acyl-carrier protein] + Methanol (R09725, EC 3.1.1.85). Catalysed by pimeloyl-[acyl-carrier protein] methyl ester esterase: DDI_3930.

Reaction sequence 15:
Step 1: GTP <=> 2,5-Diamino-6-(5-phospho-D-ribosylamino)pyrimidin-4(3H)-one. GTP + 4 H2O <=> Formate + 2,5-Diamino-6-(5-phospho-D-ribosylamino)pyrimidin-4(3H)-one + 2 Orthophosphate (R00425, EC 3.5.4.25). Catalysed by GTP cyclohydrolase II: DDI_2376.
Step 2: 2,5-Diamino-6-(5-phospho-D-ribosylamino)pyrimidin-4(3H)-one <=> 5-Amino-6-(5'-phosphoribosylamino)uracil. 2,5-Diamino-6-(5-phospho-D-ribosylamino)pyrimidin-4(3H)-one + H2O <=> 5-Amino-6-(5'-phosphoribosylamino)uracil + Ammonia (R03459, EC 3.5.4.26). Catalysed by diaminohydroxyphosphoribosylaminopyrimidine deaminase / 5-amino-6-(5-phosphoribosylamino)uracil reductase: DDI_0865.
Step 3: 5-Amino-6-(5'-phosphoribosylamino)uracil <=> 5-Amino-6-(5'-phospho-D-ribitylamino)uracil. 5-Amino-6-(5'-phospho-D-ribitylamino)uracil + NADP+ <=> 5-Amino-6-(5'-phosphoribosylamino)uracil + NADPH + H+ (R03458, EC 1.1.1.193). Catalysed by diaminohydroxyphosphoribosylaminopyrimidine deaminase / 5-amino-6-(5-phosphoribosylamino)uracil reductase: DDI_0865.

The pathway described above: Metabolic pathways - Dickeya dianthicola
KEGG pathway ddq01100
